filtered-Reactions.tbl (DriesClose/Validation-PaRMMoSaHN): 2,5-xylenol and 3,5-xylenol degradation
Organism: an organism or community that the file does not name
8 reactions and 1 gene.

- H2O + NADP + p-Hydroxybenzaldehyde ⇌ 2 H+ + NADPH + 4-Hydroxybenzoate in the cytosol. 4-Hydroxybenzaldehyde:NADP+ oxidoreductase (EC 1.2.1.7), encoded by HFBJIN_10130. KEGG R01294; MetaNetX MNXR106904.
- H2O + NADP + Benzaldehyde ⇌ 2 H+ + NADPH + Benzoate in the cytosol. benzaldehyde:NADP+ oxidoreductase (EC 1.2.1.7), encoded by HFBJIN_10130. KEGG R01420; MetaNetX MNXR106982.
- H2O + NADP + p-Tolualdehyde ⇌ 2 H+ + NADPH + Toluate in the cytosol. p-Methylbenzaldehyde:NADP+ oxidoreductase (EC 1.2.1.7), encoded by HFBJIN_10130. KEGG R05289; MetaNetX MNXR109459.
- H2O + NAD + p-Tolualdehyde ⇌ 2 H+ + NADH + Toluate in the cytosol. Benzaldehyde dehydrogenase (EC 1.2.1.7), encoded by HFBJIN_10130. MetaNetX MNXR95031.
- H2O + NADP + o-Tolualdehyde ⇌ 2 H+ + NADPH + o-Toluate in the cytosol. rxn03934 (EC 1.2.1.7), encoded by HFBJIN_10130. KEGG R05663; MetaNetX MNXR109745.
- H2O + NADP + m-Tolualdehyde ⇌ 2 H+ + NADPH + m-toluate in the cytosol. rxn03935 (EC 1.2.1.7), encoded by HFBJIN_10130. KEGG R05664; MetaNetX MNXR109746.
- H2O + NAD + m-Tolualdehyde ⇌ 2 H+ + NADH + m-toluate in the cytosol. Benzaldehyde dehydrogenase (EC 1.2.1.7), encoded by HFBJIN_10130. MetaNetX MNXR94915.
- H2O + NADP + 3-Hydroxybenzaldehyde ⇌ 2 H+ + NADPH + 3-Hydroxybenzoate in the cytosol. 3-hydroxybenzaldehyde:NADP+ oxidoreductase (EC 1.2.1.7), encoded by HFBJIN_10130. KEGG R07666; MetaNetX MNXR111261.